# Methane metabolism - Methanothermobacter sp. MT-2
KEGG pathway metz00680
Organism: Methanothermobacter sp. MT-2 (Prokaryotes > Archaea > Methanobacteriota > Methanothermobacter)
The steps and any description are KEGG's general ones. This genome's genes are matched to them by orthology.
Class: Metabolism > Energy metabolism

Methane is metabolized principally by methanotrophs and methanogens in the global carbon cycle. Methanotrophs consume methane as the only source of carbon, while methanogens produce methane as a metabolic byproduct. Methylotrophs, which are microorganisms that can obtain energy for growth by oxidizing one-carbon compounds, such as methanol and methane, are situated between methanotrophs and methanogens. Methanogens can obtain energy for growth by converting a limited number of substrates to methane under anaerobic conditions. Three types of methanogenic pathways are known: CO2 to methane, methanol to methane, and acetate to methane. Methanogens use 2-mercaptoethanesulfonate (CoM; coenzyme M) as the terminal methyl carrier in methanogenesis and have four enzymes for CoM biosynthesis. Coenzyme B-Coenzyme M heterodisulfide reductase (Hdr), requiring for the final reaction steps of methanogenic pathway, is divided into two types: cytoplasmic HdrABC in most methanogens and membrane-bound HdrED in Methanosarcina species. In methanotrophs and methyltrophs methane is oxidized to form formaldehyde, which is at the diverging point for further oxidation to CO2 for energy source and assimilation for biosynthesis. There are three pathways that convert formaldehyde to C2 or C3 compounds: serine pathway, ribulose monophosphate pathway, and xylulose monophosphate pathway. The first two pathways are found in prokaryotes and the third is found in yeast. As a special case of methylotrophs, various amines can be used as carbon sources in trimethylamine metabolism.

Methanogenesis, CO2 => methane (module M00567, complete in this genome):
1) CO2 => Formylmethanofuran. Formylmethanofuran + 2 Oxidized ferredoxin + H2O <=> Methanofuran + 2 Reduced ferredoxin + CO2 + 2 H+ (R03015, EC 1.2.7.12). Catalysed by formylmethanofuran dehydrogenase subunit A: METMT2_0020; formylmethanofuran dehydrogenase subunit B: METMT2_0022, METMT2_0784; formylmethanofuran dehydrogenase subunit C: METMT2_0021, METMT2_0783; formylmethanofuran dehydrogenase subunit D: METMT2_0019; 4Fe-4S ferredoxin: METMT2_0016; 4Fe-4S ferredoxin: METMT2_0017; 4Fe-4S ferredoxin: METMT2_0018; formylmethanofuran dehydrogenase subunit E: METMT2_0782, METMT2_0797.
2) Formylmethanofuran => 5-Formyl-5,6,7,8-tetrahydromethanopterin. Formylmethanofuran + 5,6,7,8-Tetrahydromethanopterin <=> Methanofuran + 5-Formyl-5,6,7,8-tetrahydromethanopterin (R03390, EC 2.3.1.101). Catalysed by formylmethanofuran--tetrahydromethanopterin N-formyltransferase: METMT2_0534, METMT2_1264.
3) 5-Formyl-5,6,7,8-tetrahydromethanopterin <=> 5,10-Methenyltetrahydromethanopterin. 5,10-Methenyltetrahydromethanopterin + H2O <=> 5-Formyl-5,6,7,8-tetrahydromethanopterin + H+ (R03464, EC 3.5.4.27). Catalysed by methenyltetrahydromethanopterin cyclohydrolase: METMT2_0406.
4) 5,10-Methenyltetrahydromethanopterin => 5,10-Methylenetetrahydromethanopterin. 5,10-Methylenetetrahydromethanopterin + Coenzyme F420 + H+ <=> 5,10-Methenyltetrahydromethanopterin + Reduced coenzyme F420 (R04456, EC 1.5.98.1). Catalysed by methylenetetrahydromethanopterin dehydrogenase: METMT2_1375. Alternatively: 5,10-Methenyltetrahydromethanopterin + Hydrogen <=> 5,10-Methylenetetrahydromethanopterin + H+ (R04455, EC 1.12.98.2). Catalysed by 5,10-methenyltetrahydromethanopterin hydrogenase: METMT2_1150.
5) 5,10-Methylenetetrahydromethanopterin => 5-Methyl-5,6,7,8-tetrahydromethanopterin. 5,10-Methylenetetrahydromethanopterin + Reduced coenzyme F420 <=> 5-Methyl-5,6,7,8-tetrahydromethanopterin + Coenzyme F420 (R04464, EC 1.5.98.2). Catalysed by 5,10-methylenetetrahydromethanopterin reductase: METMT2_1536.
6) 5-Methyl-5,6,7,8-tetrahydromethanopterin + Coenzyme M <=> 2-(Methylthio)ethanesulfonate. 5-Methyl-5,6,7,8-tetrahydromethanopterin + Coenzyme M + 2 Sodium cation(side 1) <=> 5,6,7,8-Tetrahydromethanopterin + 2-(Methylthio)ethanesulfonate + 2 Sodium cation(side 2) (R04347, EC 7.2.1.4). Catalysed by tetrahydromethanopterin S-methyltransferase subunit A: METMT2_1167; tetrahydromethanopterin S-methyltransferase subunit B: METMT2_1168; tetrahydromethanopterin S-methyltransferase subunit C: METMT2_1169; tetrahydromethanopterin S-methyltransferase subunit D: METMT2_1170; tetrahydromethanopterin S-methyltransferase subunit E: METMT2_1171; tetrahydromethanopterin S-methyltransferase subunit F: METMT2_1166; tetrahydromethanopterin S-methyltransferase subunit G: METMT2_1165; tetrahydromethanopterin S-methyltransferase subunit H: METMT2_1164.
7) 2-(Methylthio)ethanesulfonate + Coenzyme B => Methane + Coenzyme M 7-mercaptoheptanoylthreonine-phosphate heterodisulfide. Coenzyme B + 2-(Methylthio)ethanesulfonate <=> Coenzyme M 7-mercaptoheptanoylthreonine-phosphate heterodisulfide + Methane (R04541, EC 2.8.4.1). Catalysed by methyl-coenzyme M reductase alpha subunit: METMT2_1172; methyl-coenzyme M reductase beta subunit: METMT2_1176; methyl-coenzyme M reductase gamma subunit: METMT2_1173.
8) Coenzyme M 7-mercaptoheptanoylthreonine-phosphate heterodisulfide => Coenzyme B + Coenzyme M. Coenzyme B + Coenzyme M + 2 Oxidized ferredoxin <=> Coenzyme M 7-mercaptoheptanoylthreonine-phosphate heterodisulfide + 2 Reduced ferredoxin + 2 H+ (R11931, EC 1.8.7.3). Catalysed by heterodisulfide reductase subunit A2: METMT2_0034; heterodisulfide reductase subunit B2: METMT2_0213; heterodisulfide reductase subunit C2: METMT2_0212. Alternatively: Coenzyme B + Coenzyme M + 2 Coenzyme F420 + 2 Reduced ferredoxin + 2 H+ <=> Coenzyme M 7-mercaptoheptanoylthreonine-phosphate heterodisulfide + 2 Reduced coenzyme F420 + 2 Oxidized ferredoxin (R11928, EC 1.8.98.4). Catalysed by heterodisulfide reductase subunit A2: METMT2_0034; heterodisulfide reductase subunit B2: METMT2_0213; heterodisulfide reductase subunit C2: METMT2_0212. Alternatively: Coenzyme B + Coenzyme M + 2 Reduced ferredoxin + 2 H+ <=> Coenzyme M 7-mercaptoheptanoylthreonine-phosphate heterodisulfide + 2 Oxidized ferredoxin + 2 Hydrogen (R11943, EC 1.8.98.5). Catalysed by heterodisulfide reductase subunit A2: METMT2_0034; heterodisulfide reductase subunit B2: METMT2_0213; heterodisulfide reductase subunit C2: METMT2_0212; F420-non-reducing hydrogenase large subunit: METMT2_1146; F420-non-reducing hydrogenase iron-sulfur subunit: METMT2_1148; F420-non-reducing hydrogenase small subunit: METMT2_1147. Alternatively: Coenzyme B + Coenzyme M + 2 Reduced ferredoxin + 2 CO2 + 2 H+ <=> Coenzyme M 7-mercaptoheptanoylthreonine-phosphate heterodisulfide + 2 Oxidized ferredoxin + 2 Formate (R11944, EC 1.8.98.6). Catalysed by heterodisulfide reductase subunit A2: METMT2_0034; heterodisulfide reductase subunit B2: METMT2_0213; heterodisulfide reductase subunit C2: METMT2_0212; F420-non-reducing hydrogenase iron-sulfur subunit: METMT2_1148.

2-Oxocarboxylic acid chain extension, 2-oxoglutarate => 2-oxoadipate => 2-oxopimelate => 2-oxosuberate (module M00608, complete in this genome):
1) 2-Oxoglutarate + Acetyl-CoA => (R)-2-Hydroxybutane-1,2,4-tricarboxylate. Acetyl-CoA + H2O + 2-Oxoglutarate <=> (R)-2-Hydroxybutane-1,2,4-tricarboxylate + CoA (R00271, EC 2.3.3.14). Catalysed by methanogen homocitrate synthase: METMT2_1469.
2) (R)-2-Hydroxybutane-1,2,4-tricarboxylate => (Z)-But-1-ene-1,2,4-tricarboxylate. (R)-2-Hydroxybutane-1,2,4-tricarboxylate <=> (Z)-But-1-ene-1,2,4-tricarboxylate + H2O (R03444, EC 4.2.1.114). Catalysed by methanogen homoaconitase large subunit: METMT2_1470; methanogen homoaconitase small subunit: METMT2_0903.
3) (Z)-But-1-ene-1,2,4-tricarboxylate => Homoisocitrate. Homoisocitrate <=> (Z)-But-1-ene-1,2,4-tricarboxylate + H2O (R04371, EC 4.2.1.114). Catalysed by methanogen homoaconitase large subunit: METMT2_1470; methanogen homoaconitase small subunit: METMT2_0903.
  Alternative to steps 2-3: (R)-2-Hydroxybutane-1,2,4-tricarboxylate <=> Homoisocitrate (R09720, EC 4.2.1.114). Catalysed by methanogen homoaconitase large subunit: METMT2_1470; methanogen homoaconitase small subunit: METMT2_0903.
4) Homoisocitrate => 2-Oxoadipate. Homoisocitrate + NAD+ <=> 2-Oxoadipate + CO2 + NADH + H+ (R01934, EC 1.1.1.87). Catalysed by methanogen homoisocitrate dehydrogenase: METMT2_0650.
5) 2-Oxoadipate + Acetyl-CoA => (R)-(Homo)2-citrate. 2-Oxoadipate + Acetyl-CoA + H2O <=> (R)-(Homo)2-citrate + CoA (R08331, EC 2.3.3.-). Catalysed by methanogen homocitrate synthase: METMT2_1469.
6) (R)-(Homo)2-citrate => cis-(Homo)2-aconitate. (R)-(Homo)2-citrate <=> cis-(Homo)2-aconitate + H2O (R10392, EC 4.2.1.114). Catalysed by methanogen homoaconitase large subunit: METMT2_1470; methanogen homoaconitase small subunit: METMT2_0903.
7) cis-(Homo)2-aconitate => (-)-threo-Iso(homo)2-citrate. cis-(Homo)2-aconitate + H2O <=> (-)-threo-Iso(homo)2-citrate (R10393, EC 4.2.1.114). Catalysed by methanogen homoaconitase large subunit: METMT2_1470; methanogen homoaconitase small subunit: METMT2_0903.
  Alternative to steps 6-7: (R)-(Homo)2-citrate <=> (-)-threo-Iso(homo)2-citrate (R10391, EC 4.2.1.114). Catalysed by methanogen homoaconitase large subunit: METMT2_1470; methanogen homoaconitase small subunit: METMT2_0903.
8) (-)-threo-Iso(homo)2-citrate => 2-Oxopimelate. (-)-threo-Iso(homo)2-citrate + NAD+ <=> 2-Oxopimelate + CO2 + NADH + H+ (R08214, EC 1.1.1.-). Catalysed by methanogen homoisocitrate dehydrogenase: METMT2_0650.
9) 2-Oxopimelate + Acetyl-CoA => (R)-(Homo)3-citrate. 2-Oxopimelate + Acetyl-CoA + H2O <=> (R)-(Homo)3-citrate + CoA (R08332, EC 2.3.3.-). Catalysed by methanogen homocitrate synthase: METMT2_1469.
10) (R)-(Homo)3-citrate => cis-(Homo)3-aconitate. (R)-(Homo)3-citrate <=> cis-(Homo)3-aconitate + H2O (R10395, EC 4.2.1.114). Catalysed by methanogen homoaconitase large subunit: METMT2_1470; methanogen homoaconitase small subunit: METMT2_0903.
11) cis-(Homo)3-aconitate => (-)-threo-Iso(homo)3-citrate. cis-(Homo)3-aconitate + H2O <=> (-)-threo-Iso(homo)3-citrate (R10396, EC 4.2.1.114). Catalysed by methanogen homoaconitase large subunit: METMT2_1470; methanogen homoaconitase small subunit: METMT2_0903.
  Alternative to steps 10-11: (R)-(Homo)3-citrate <=> (-)-threo-Iso(homo)3-citrate (R10394, EC 4.2.1.114). Catalysed by methanogen homoaconitase large subunit: METMT2_1470; methanogen homoaconitase small subunit: METMT2_0903.
12) (-)-threo-Iso(homo)3-citrate => 2-Oxosuberate. (-)-threo-Iso(homo)3-citrate + NAD+ <=> 2-Oxosuberate + CO2 + NADH + H+ (R08215, EC 1.1.1.-). Catalysed by methanogen homoisocitrate dehydrogenase: METMT2_0650.

F420 biosynthesis, archaea (module M00378, complete in this genome):
1) 5-Amino-6-(1-D-ribitylamino)uracil => 5-Amino-5-(4-hydroxybenzyl)-6-(D-ribitylimino)-5,6-dihydrouracil. 5-Amino-6-(1-D-ribitylamino)uracil + L-Tyrosine + S-Adenosyl-L-methionine <=> 5-Amino-5-(4-hydroxybenzyl)-6-(D-ribitylimino)-5,6-dihydrouracil + Iminoglycine + L-Methionine + 5'-Deoxyadenosine (R12161, EC 2.5.1.147). Catalysed by 5-amino-6-(D-ribitylamino)uracil---L-tyrosine 4-hydroxyphenyl transferase: METMT2_0885.
2) 5-Amino-5-(4-hydroxybenzyl)-6-(D-ribitylimino)-5,6-dihydrouracil => 7,8-Didemethyl-8-hydroxy-5-deazariboflavin. 5-Amino-5-(4-hydroxybenzyl)-6-(D-ribitylimino)-5,6-dihydrouracil + S-Adenosyl-L-methionine <=> 7,8-Didemethyl-8-hydroxy-5-deazariboflavin + Ammonia + L-Methionine + 5'-Deoxyadenosine (R12162, EC 4.3.1.32). Catalysed by 7,8-didemethyl-8-hydroxy-5-deazariboflavin synthase: METMT2_1200.
3) New starting compound: (2S)-2-Phospholactate => (2S)-Lactyl-2-diphospho-5'-guanosine. (2S)-2-Phospholactate + GTP <=> (2S)-Lactyl-2-diphospho-5'-guanosine + Diphosphate (R09397, EC 2.7.7.68). Catalysed by 2-phospho-L-lactate/phosphoenolpyruvate guanylyltransferase: METMT2_0437.
4) (2S)-Lactyl-2-diphospho-5'-guanosine + 7,8-Didemethyl-8-hydroxy-5-deazariboflavin => Coenzyme F420-0. 7,8-Didemethyl-8-hydroxy-5-deazariboflavin + (2S)-Lactyl-2-diphospho-5'-guanosine <=> Coenzyme F420-0 + GMP (R09398, EC 2.7.8.28). Catalysed by LPPG:FO 2-phospho-L-lactate transferase: METMT2_1044.
5) Coenzyme F420-0 => Coenzyme F420-1. Coenzyme F420-0 + GTP + L-Glutamate <=> Coenzyme F420-1 + GDP + Orthophosphate (R09399, EC 6.3.2.31). Catalysed by coenzyme F420-0:L-glutamate ligase / coenzyme F420-1:gamma-L-glutamate ligase: METMT2_1045.
6) Coenzyme F420-1 => Coenzyme F420. Coenzyme F420-1 + GTP + L-Glutamate <=> Coenzyme F420 + GDP + Orthophosphate (R09400, EC 6.3.2.34). Catalysed by coenzyme F420-0:L-glutamate ligase / coenzyme F420-1:gamma-L-glutamate ligase: METMT2_1045.

Coenzyme M biosynthesis (module M00358, complete in this genome):
1) Phosphoenolpyruvate => (2R)-O-Phospho-3-sulfolactate. (2R)-O-Phospho-3-sulfolactate <=> Sulfite + Phosphoenolpyruvate (R07476, EC 4.4.1.19). Catalysed by phosphosulfolactate synthase: METMT2_1504.
2) (2R)-O-Phospho-3-sulfolactate => (2R)-3-Sulfolactate. (2R)-O-Phospho-3-sulfolactate + H2O <=> (2R)-3-Sulfolactate + Orthophosphate (R05789, EC 3.1.3.71). Catalysed by 2-phosphosulfolactate phosphatase: METMT2_1183.
3) (2R)-3-Sulfolactate => 3-Sulfopyruvate. (2R)-3-Sulfolactate + NAD+ <=> 3-Sulfopyruvate + NADH + H+ (R07136, EC 1.1.1.337, 1.1.1.37). Catalysed by malate dehydrogenase: METMT2_0653; L-2-hydroxycarboxylate dehydrogenase (NAD+): METMT2_1207.
4) 3-Sulfopyruvate => Sulfoacetaldehyde. 3-Sulfopyruvate <=> Sulfoacetaldehyde + CO2 (R05774, EC 4.1.1.79). Catalysed by sulfopyruvate decarboxylase subunit alpha: METMT2_1208; sulfopyruvate decarboxylase subunit beta: METMT2_1209.
5) Sulfoacetaldehyde => Coenzyme M. [Protein]-S-sulfanyl-L-cysteine + Sulfoacetaldehyde + 4 Reduced ferredoxin + 4 H+ <=> [Protein]-L-cysteine + Coenzyme M + 4 Oxidized ferredoxin (R09153, EC 2.8.1.17). Catalysed by sulfoacetaldehyde sulfurtransferase: METMT2_1514.

Methanofuran biosynthesis (module M00935, partly present):
1) D-Glyceraldehyde 3-phosphate => (5-Formylfuran-3-yl)methyl phosphate. (5-Formylfuran-3-yl)methyl phosphate + Orthophosphate + 2 H2O <=> 2 D-Glyceraldehyde 3-phosphate (R10935, EC 4.2.3.153). Catalysed by (5-formylfuran-3-yl)methyl phosphate synthase: METMT2_0523.
2) (5-Formylfuran-3-yl)methyl phosphate => [5-(Aminomethyl)furan-3-yl]methyl phosphate. Reaction R11038. No gene is listed for this step.
3) [5-(Aminomethyl)furan-3-yl]methyl phosphate => [5-(Aminomethyl)furan-3-yl]methyl diphosphate. [5-(Aminomethyl)furan-3-yl]methyl phosphate + ATP <=> [5-(Aminomethyl)furan-3-yl]methyl diphosphate + ADP (R11039, EC 2.7.4.31). Catalysed by 5-(aminomethyl)-3-furanmethanol phosphate kinase: METMT2_1528.
4) New starting compound: L-Tyrosine => Tyramine. L-Tyrosine <=> Tyramine + CO2 (R00736, EC 4.1.1.25). Catalysed by tyrosine decarboxylase / aspartate 1-decarboxylase: METMT2_1136.
5) Tyramine => gamma-Glutamyltyramine. ATP + Tyramine + L-Glutamate <=> ADP + Orthophosphate + gamma-Glutamyltyramine (R10902, EC 6.3.4.24). Catalysed by tyramine---L-glutamate ligase: METMT2_0908.
6) [5-(Aminomethyl)furan-3-yl]methyl diphosphate + gamma-Glutamyltyramine => (4-{4-[2-(gamma-L-Glutamylamino)ethyl]phenoxymethyl}furan-2-yl)methanamine. [5-(Aminomethyl)furan-3-yl]methyl diphosphate + gamma-Glutamyltyramine <=> (4-{4-[2-(gamma-L-Glutamylamino)ethyl]phenoxymethyl}furan-2-yl)methanamine + Diphosphate (R11040, EC 2.5.1.131). Catalysed by (4-(4-[2-(gamma-L-glutamylamino)ethyl]phenoxymethyl)furan-2-yl)methanamine synthase: METMT2_0907.

Serine biosynthesis, glycerate-3P => serine (module M00020, partly present):
1) 3-Phospho-D-glycerate => 3-Phosphonooxypyruvate. 3-Phospho-D-glycerate + NAD+ <=> 3-Phosphonooxypyruvate + NADH + H+ (R01513, EC 1.1.1.95). Catalysed by D-3-phosphoglycerate dehydrogenase / 2-oxoglutarate reductase: METMT2_1001.
2) 3-Phosphonooxypyruvate => O-Phospho-L-serine. Reaction R04173. No gene is listed for this step.
3) O-Phospho-L-serine => L-Serine. O-Phospho-L-serine + H2O <=> L-Serine + Orthophosphate (R00582, EC 3.1.3.3). Catalysed by phosphoserine phosphatase: METMT2_1466.

Further reactions:
  Glycine => L-Serine. 5,10-Methylenetetrahydrofolate + Glycine + H2O <=> Tetrahydrofolate + L-Serine (R00945, EC 2.1.2.1). Catalysed by glycine hydroxymethyltransferase: METMT2_0032.
  2-Phospho-D-glycerate <=> Phosphoenolpyruvate. 2-Phospho-D-glycerate <=> Phosphoenolpyruvate + H2O (R00658, EC 4.2.1.11). Catalysed by enolase 1/2/3: METMT2_0291.
  Phosphoenolpyruvate => Oxaloacetate. Orthophosphate + Oxaloacetate <=> H2O + Phosphoenolpyruvate + CO2 (R00345, EC 4.1.1.31). Catalysed by phosphoenolpyruvate carboxylase: METMT2_0997.
  Oxaloacetate => (S)-Malate. (S)-Malate + NAD+ <=> Oxaloacetate + NADH + H+ (R00342, EC 1.1.1.37). Catalysed by malate dehydrogenase: METMT2_0653.
  Acetate <=> Acetyl-CoA. ATP + Acetate + CoA <=> AMP + Diphosphate + Acetyl-CoA (R00235, EC 6.2.1.1). Catalysed by acetyl-CoA synthetase: METMT2_0128, METMT2_0340, METMT2_0662.
  Glycerone phosphate <=> D-Fructose 1,6-bisphosphate. D-Fructose 1,6-bisphosphate <=> Glycerone phosphate + D-Glyceraldehyde 3-phosphate (R01068, EC 4.1.2.13). Catalysed by fructose 1,6-bisphosphate aldolase/phosphatase: METMT2_1516; fructose-bisphosphate aldolase / 2-amino-3,7-dideoxy-D-threo-hept-6-ulosonate synthase: METMT2_0849.
  D-Fructose 1,6-bisphosphate => D-Fructose 6-phosphate. D-Fructose 1,6-bisphosphate + H2O <=> D-Fructose 6-phosphate + Orthophosphate (R00762, EC 3.1.3.11). Catalysed by fructose 1,6-bisphosphate aldolase/phosphatase: METMT2_1516.
  D-Ribulose 5-phosphate + Formaldehyde <=> D-arabino-Hex-3-ulose 6-phosphate (R05338, EC 4.1.2.43). Catalysed by 3-hexulose-6-phosphate synthase: METMT2_0957; bifunctional enzyme Fae/Hps: METMT2_1368.
  D-arabino-Hex-3-ulose 6-phosphate <=> D-Fructose 6-phosphate (R05339, EC 5.3.1.27). Catalysed by 6-phospho-3-hexuloisomerase: METMT2_0042, METMT2_0695.
  CO2 <=> CO. CO + H2O + 2 Oxidized ferredoxin <=> CO2 + 2 Reduced ferredoxin + 2 H+ (R07157, EC 1.2.7.4). Catalysed by anaerobic carbon-monoxide dehydrogenase iron sulfur subunit: METMT2_1549, METMT2_1550.
  L-Serine => 5,10-Methylenetetrahydromethanopterin. L-Serine + 5,6,7,8-Tetrahydromethanopterin <=> 5,10-Methylenetetrahydromethanopterin + Glycine + H2O (R09099, EC 2.1.2.1). Catalysed by glycine hydroxymethyltransferase: METMT2_0032.
  2-Phospho-D-glycerate <=> 3-Phospho-D-glycerate (R01518, EC 5.4.2.12). Catalysed by 2,3-bisphosphoglycerate-independent phosphoglycerate mutase: METMT2_0136, METMT2_0542.
  Phosphoenolpyruvate => Enolpyruvoyl-2-diphospho-5'-guanosine. Phosphoenolpyruvate + GTP <=> Enolpyruvoyl-2-diphospho-5'-guanosine + Diphosphate (R12646, EC 2.7.7.105). Catalysed by 2-phospho-L-lactate/phosphoenolpyruvate guanylyltransferase: METMT2_0437.
  Enolpyruvoyl-2-diphospho-5'-guanosine + 7,8-Didemethyl-8-hydroxy-5-deazariboflavin => Dehydro coenzyme F420-0. Enolpyruvoyl-2-diphospho-5'-guanosine + 7,8-Didemethyl-8-hydroxy-5-deazariboflavin <=> GMP + Dehydro coenzyme F420-0 (R12648, EC 2.7.8.28). Catalysed by LPPG:FO 2-phospho-L-lactate transferase: METMT2_1044.
  CO2 => Formate. Formate + NADP+ <=> CO2 + NADPH + H+ (R00134, EC 1.17.1.10). Catalysed by formate dehydrogenase (NADP+) alpha subunit: METMT2_0015.
  Formylmethanofuran => Formate. Formylmethanofuran + H2O <=> Formate + Methanofuran (R08060, EC 1.2.7.12). Catalysed by formylmethanofuran dehydrogenase subunit A: METMT2_0020; formylmethanofuran dehydrogenase subunit B: METMT2_0022, METMT2_0784; formylmethanofuran dehydrogenase subunit C: METMT2_0021, METMT2_0783; formylmethanofuran dehydrogenase subunit D: METMT2_0019; 4Fe-4S ferredoxin: METMT2_0016; 4Fe-4S ferredoxin: METMT2_0017; 4Fe-4S ferredoxin: METMT2_0018; formylmethanofuran dehydrogenase subunit E: METMT2_0782, METMT2_0797.
  Links Coenzyme M + 5-Methyl-H4SPT and 2-(Methylthio)ethanesulfonate + Tetrahydrosarcinapterin. 5-Methyl-H4SPT + Coenzyme M + 2 Sodium cation(side 1) <=> Tetrahydrosarcinapterin + 2-(Methylthio)ethanesulfonate + 2 Sodium cation(side 2) (R12291, EC 7.2.1.4). Catalysed by tetrahydromethanopterin S-methyltransferase subunit A: METMT2_1167; tetrahydromethanopterin S-methyltransferase subunit B: METMT2_1168; tetrahydromethanopterin S-methyltransferase subunit C: METMT2_1169; tetrahydromethanopterin S-methyltransferase subunit D: METMT2_1170; tetrahydromethanopterin S-methyltransferase subunit E: METMT2_1171; tetrahydromethanopterin S-methyltransferase subunit F: METMT2_1166; tetrahydromethanopterin S-methyltransferase subunit G: METMT2_1165; tetrahydromethanopterin S-methyltransferase subunit H: METMT2_1164.
  Acetyl-CoA => Pyruvate. 2 Reduced ferredoxin + Acetyl-CoA + CO2 + 2 H+ <=> 2 Oxidized ferredoxin + Pyruvate + CoA (R01196, EC 1.2.7.1). Catalysed by pyruvate ferredoxin oxidoreductase alpha subunit: METMT2_1547; pyruvate ferredoxin oxidoreductase beta subunit: METMT2_1548; pyruvate ferredoxin oxidoreductase delta subunit: METMT2_1546; pyruvate ferredoxin oxidoreductase gamma subunit: METMT2_1545.
  Pyruvate => Phosphoenolpyruvate. ATP + Pyruvate + H2O <=> AMP + Phosphoenolpyruvate + Orthophosphate (R00199, EC 2.7.9.2). Catalysed by pyruvate, water dikinase: METMT2_0509, METMT2_1137.
  Coenzyme F420 => Reduced coenzyme F420. Coenzyme F420 + Hydrogen <=> Reduced coenzyme F420 (R03025, EC 1.12.98.1). Catalysed by coenzyme F420 hydrogenase subunit alpha: METMT2_1294; coenzyme F420 hydrogenase subunit beta: METMT2_0657, METMT2_1291; coenzyme F420 hydrogenase subunit delta: METMT2_1293; coenzyme F420 hydrogenase subunit gamma: METMT2_1292.
  5,6,7,8-Tetrahydromethanopterin + Formaldehyde => 5,10-Methylenetetrahydromethanopterin. 5,6,7,8-Tetrahydromethanopterin + Formaldehyde <=> 5,10-Methylenetetrahydromethanopterin + H2O (R08058, EC 4.2.1.147). Catalysed by bifunctional enzyme Fae/Hps: METMT2_1368.
  Methylamine => N-Methyl-L-glutamate. Methylamine + L-Glutamate <=> Ammonia + N-Methyl-L-glutamate (R01586, EC 2.1.1.21). Catalysed by methylamine---glutamate N-methyltransferase subunit A: METMT2_0655; methylamine---glutamate N-methyltransferase subunit B: METMT2_0656; methylamine---glutamate N-methyltransferase subunit C: METMT2_0658, METMT2_1497.

Other genes on the map:
  METMT2_0513: methyl-coenzyme M reductase component A2-like protein [K00400]
  METMT2_1041: methyl-coenzyme M reductase, component A2 [K00400]
  METMT2_1174: methyl-coenzyme M reductase I, subunit epsilon [K03421]
  METMT2_1175: methyl-coenzyme M reductase I, subunit delta [K03422]

Compounds on the reference map, across all species:
CO2; Pyruvate; Acetyl-CoA; Acetate; Oxaloacetate; Glycine; Glyoxylate; Formate; L-Serine; Formaldehyde; Phosphoenolpyruvate; L-Tyrosine; D-Fructose 6-phosphate; Tetrahydrofolate; Glycerone phosphate; D-Glyceraldehyde 3-phosphate; Methanol; 5,10-Methylenetetrahydrofolate; (S)-Malate; Hydroxypyruvate; Glycerone; 3-Phospho-D-glycerate; D-Ribulose 5-phosphate; Methylamine; Acetyl phosphate; D-Xylulose 5-phosphate; CO; D-Glycerate; 2-Oxoadipate; D-Fructose 1,6-bisphosphate; Tyramine; Dimethylamine; Trimethylamine; Sulfoacetaldehyde; 2-Phospho-D-glycerate; Methanofuran; Coenzyme F420; Formylmethanofuran; O-Phospho-L-serine; S-Formylglutathione; N-Methyl-L-glutamate; Reduced coenzyme F420; Trimethylamine N-oxide; 5,6,7,8-Tetrahydromethanopterin; 5-Formyl-5,6,7,8-tetrahydromethanopterin; Methane; 3-Phosphonooxypyruvate; Coenzyme M; 2-(Methylthio)ethanesulfonate; 5,10-Methenyltetrahydromethanopterin; L-Malyl-CoA; 5,10-Methylenetetrahydromethanopterin; 5-Methyl-5,6,7,8-tetrahydromethanopterin; Coenzyme B; 5-Amino-6-(1-D-ribitylamino)uracil; Coenzyme M 7-mercaptoheptanoylthreonine-phosphate heterodisulfide; 3-Sulfopyruvate; D-arabino-Hex-3-ulose 6-phosphate; (2R)-O-Phospho-3-sulfolactate; (2R)-3-Sulfolactate; S-(Hydroxymethyl)glutathione; (R)-(Homo)2-citrate; 2-Oxopimelate; 2-Oxosuberate; 7-Oxoheptanoic acid; 7-Mercaptoheptanoic acid; 7-Mercaptoheptanoylthreonine; (-)-threo-Iso(homo)2-citrate; (R)-(Homo)3-citrate; (-)-threo-Iso(homo)3-citrate; 5-Methyl-H4SPT; Tetrahydrosarcinapterin; Coenzyme F420-3; Coenzyme F420-1; Coenzyme F420-0; 7,8-Didemethyl-8-hydroxy-5-deazariboflavin; (2S)-Lactyl-2-diphospho-5'-guanosine; (2S)-2-Phospholactate; cis-(Homo)2-aconitate; cis-(Homo)3-aconitate; gamma-Glutamyltyramine; (5-Formylfuran-3-yl)methyl phosphate; [5-(Aminomethyl)furan-3-yl]methyl phosphate; [5-(Aminomethyl)furan-3-yl]methyl diphosphate; (4-{4-[2-(gamma-L-Glutamylamino)ethyl]phenoxymethyl}furan-2-yl)methanamine; 5-Amino-5-(4-hydroxybenzyl)-6-(D-ribitylimino)-5,6-dihydrouracil; Dehydro coenzyme F420-0; Enolpyruvoyl-2-diphospho-5'-guanosine

Modules complete in this genome:
  Coenzyme M biosynthesis (M00358)
  F420 biosynthesis, archaea (M00378)
  2-Oxocarboxylic acid chain extension, 2-oxoglutarate => 2-oxoadipate => 2-oxopimelate => 2-oxosuberate (M00608)
  Methanogenesis, CO2 => methane (M00567)

Related pathways:
  Glycolysis / Gluconeogenesis; Pentose phosphate pathway; Glycine, serine and threonine metabolism; Lysine biosynthesis; Glyoxylate and dicarboxylate metabolism; Other carbon fixation pathways; Riboflavin metabolism; Folate biosynthesis; Nitrogen metabolism; Sulfur metabolism
